Lactobacillus reuteri strain M27U15 (Tjmoutinho/Lactobacillus): Drug metabolism - cytochrome P450
Organism: Limosilactobacillus reuteri
3 reactions and 3 genes.
The model file names no subsystems; reactions are grouped by the subsystem or pathway that their identifiers have in BiGG, VMH, KEGG or MetaCyc, so a group may be only a fragment of its pathway.

1. 4-hydroxy-5-phenyltetrahydro-1,3-oxazin-2-one:NAD+ oxidoreductase (rxn11838_c), EC 1.1.1.1
   NAD + 4-Hydroxy-5-phenyltetrahydro-1,3-oxazin-2-one ⇌ NADH + H+ + 5-Phenyl-1,3-oxazinane-2,4-dione  (cytosol)
   Genes: 1598_._308_._peg_._1370 or 1598_._308_._peg_._422 or 1598_._308_._peg_._921

2. alcophosphamide:NAD+ oxidoreductase (rxn11809_c), EC 1.1.1.1
   NADH + H+ + Aldophosphamide ⇌ NAD + Alcophosphamide  (cytosol)
   Genes: 1598_._308_._peg_._1370 or 1598_._308_._peg_._422 or 1598_._308_._peg_._921

3. 2-phenyl-1,3-propanediol monocarbamate:NAD+ oxidoreductase (rxn11834_c), EC 1.1.1.1
   NAD + 2-Phenyl-1,3-propanediol monocarbamate ⇌ NADH + H+ + 3-Carbamoyl-2-phenylpropionaldehyde  (cytosol)
   Genes: 1598_._308_._peg_._1370 or 1598_._308_._peg_._422 or 1598_._308_._peg_._921

Genes: 1598_._308_._peg_._1370, 1598_._308_._peg_._422, 1598_._308_._peg_._921